Transport in an organism or community that the file does not name (part 5 of 5)
Subsystem of EColiCore2 (ECC2) (klamt-lab/CommModelPy), a genome-scale metabolic model of an organism or community that the file does not name. It holds 846 reactions.
The model file names no subsystems; reactions are grouped by the subsystem or pathway that their identifiers have in BiGG, VMH, KEGG or MetaCyc, so a group may be only a fragment of its pathway.

- (R)-Pantoate [internal_Species] -> Exchange compartment metabolite pant__R [exchange]. Exchange for pant__R_c_ecoli2 from single species ecoli2 to exchange compartment, no gene assigned. Closed in the default model.
- 3,4-dihydroxy-2-butanone4-phosphate [internal_Species] -> Exchange compartment metabolite db4p [exchange]. Exchange for db4p_c_ecoli2 from single species ecoli2 to exchange compartment, no gene assigned. Closed in the default model.
- Bicarbonate [internal_Species] -> Exchange compartment metabolite hco3 [exchange]. Exchange for hco3_c_ecoli2 from single species ecoli2 to exchange compartment, no gene assigned. Closed in the default model.
- Uridine [internal_Species] -> Exchange compartment metabolite uri [exchange]. Exchange for uri_c_ecoli2 from single species ecoli2 to exchange compartment, no gene assigned. Closed in the default model.
- 2-phospho-4-(cytidine5#-diphospho)-2-C-methyl-D-erythritol [internal_Species] -> Exchange compartment metabolite 2p4c2me [exchange]. Exchange for 2p4c2me_c_ecoli2 from single species ecoli2 to exchange compartment, no gene assigned. Closed in the default model.
- Ethanol [internal_Species] -> Exchange compartment metabolite etoh [exchange]. Exchange for etoh_p_ecoli2 from single species ecoli2 to exchange compartment, no gene assigned.
- 2,3-Bis(3-hydroxytetradecanoyl)-beta-D-glucosaminyl1-phosphate [internal_Species] -> Exchange compartment metabolite lipidX [exchange]. Exchange for lipidX_c_ecoli2 from single species ecoli2 to exchange compartment, no gene assigned. Closed in the default model.
- 3-Carboxy-2-hydroxy-4-methylpentanoate [internal_Species] -> Exchange compartment metabolite 3c2hmp [exchange]. Exchange for 3c2hmp_c_ecoli2 from single species ecoli2 to exchange compartment, no gene assigned. Closed in the default model.
- Geranyldiphosphate [internal_Species] -> Exchange compartment metabolite grdp [exchange]. Exchange for grdp_c_ecoli2 from single species ecoli2 to exchange compartment, no gene assigned. Closed in the default model.
- Porphobilinogen [internal_Species] -> Exchange compartment metabolite ppbng [exchange]. Exchange for ppbng_c_ecoli2 from single species ecoli2 to exchange compartment, no gene assigned. Closed in the default model.
- S-Adenosyl-L-homocysteine [internal_Species] -> Exchange compartment metabolite ahcys [exchange]. Exchange for ahcys_c_ecoli2 from single species ecoli2 to exchange compartment, no gene assigned. Closed in the default model.
- L-Glutamate5-phosphate [internal_Species] -> Exchange compartment metabolite glu5p [exchange]. Exchange for glu5p_c_ecoli2 from single species ecoli2 to exchange compartment, no gene assigned. Closed in the default model.
- dUMP [internal_Species] -> Exchange compartment metabolite dump [exchange]. Exchange for dump_c_ecoli2 from single species ecoli2 to exchange compartment, no gene assigned. Closed in the default model.
- 2-Oxoglutarate [internal_Species] -> Exchange compartment metabolite akg [exchange]. Exchange for akg_c_ecoli2 from single species ecoli2 to exchange compartment, no gene assigned. Closed in the default model.
- IscUwithbound[2Fe-2S]cluster [internal_Species] -> Exchange compartment metabolite iscu__2fe2s [exchange]. Exchange for iscu__2fe2s_c_ecoli2 from single species ecoli2 to exchange compartment, no gene assigned. Closed in the default model.
- 3-Phospho-D-glyceroylphosphate [internal_Species] -> Exchange compartment metabolite 13dpg [exchange]. Exchange for 13dpg_c_ecoli2 from single species ecoli2 to exchange compartment, no gene assigned. Closed in the default model.
- Hexanoyl-CoA(n-C6:0CoA) [internal_Species] -> Exchange compartment metabolite hxcoa [exchange]. Exchange for hxcoa_c_ecoli2 from single species ecoli2 to exchange compartment, no gene assigned. Closed in the default model.
- IMP [internal_Species] -> Exchange compartment metabolite imp [exchange]. Exchange for imp_c_ecoli2 from single species ecoli2 to exchange compartment, no gene assigned. Closed in the default model.
- bis-molybdopterinmono-guaninedinucleotide [internal_Species] -> Exchange compartment metabolite bmoco1gdp [exchange]. Exchange for bmoco1gdp_c_ecoli2 from single species ecoli2 to exchange compartment, no gene assigned. Closed in the default model.
- Methylglyoxal [internal_Species] -> Exchange compartment metabolite mthgxl [exchange]. Exchange for mthgxl_c_ecoli2 from single species ecoli2 to exchange compartment, no gene assigned. Closed in the default model.
- twodisacharidelinkedmureinunits,pentapeptidecrosslinkedtetrapeptide(A2pm-D-ala)(middleofchain) [internal_Species] -> Exchange compartment metabolite murein5px4p [exchange]. Exchange for murein5px4p_p_ecoli2 from single species ecoli2 to exchange compartment, no gene assigned. Closed in the default model.
- CoproporphyrinogenIII [internal_Species] -> Exchange compartment metabolite cpppg3 [exchange]. Exchange for cpppg3_c_ecoli2 from single species ecoli2 to exchange compartment, no gene assigned. Closed in the default model.
- (S)-3-Hydroxybutanoyl-CoA [internal_Species] -> Exchange compartment metabolite 3hbcoa [exchange]. Exchange for 3hbcoa_c_ecoli2 from single species ecoli2 to exchange compartment, no gene assigned. Closed in the default model.
- Orotate [internal_Species] -> Exchange compartment metabolite orot [exchange]. Exchange for orot_c_ecoli2 from single species ecoli2 to exchange compartment, no gene assigned. Closed in the default model.
- L-Cysteine [internal_Species] -> Exchange compartment metabolite cys__L [exchange]. Exchange for cys__L_c_ecoli2 from single species ecoli2 to exchange compartment, no gene assigned. Closed in the default model.
- dADP [internal_Species] -> Exchange compartment metabolite dadp [exchange]. Exchange for dadp_c_ecoli2 from single species ecoli2 to exchange compartment, no gene assigned. Closed in the default model.
- Adenosine [internal_Species] -> Exchange compartment metabolite adn [exchange]. Exchange for adn_c_ecoli2 from single species ecoli2 to exchange compartment, no gene assigned. Closed in the default model.
- 2-Octaprenyl-6-hydroxyphenol [internal_Species] -> Exchange compartment metabolite 2ohph [exchange]. Exchange for 2ohph_c_ecoli2 from single species ecoli2 to exchange compartment, no gene assigned. Closed in the default model.
- Dodecanoate(n-C12:0) [internal_Species] -> Exchange compartment metabolite ddca [exchange]. Exchange for ddca_c_ecoli2 from single species ecoli2 to exchange compartment, no gene assigned. Closed in the default model.
- Pyridoxal5#-phosphate [internal_Species] -> Exchange compartment metabolite pydx5p [exchange]. Exchange for pydx5p_c_ecoli2 from single species ecoli2 to exchange compartment, no gene assigned. Closed in the default model.
- Exchange compartment metabolite ca2 [exchange] -> Calcium [internal_Species]. Exchange for ca2_p_ecoli2 from single species ecoli2 to exchange compartment, no gene assigned.
- trans-Hex-2-enoyl-CoA [internal_Species] -> Exchange compartment metabolite hx2coa [exchange]. Exchange for hx2coa_c_ecoli2 from single species ecoli2 to exchange compartment, no gene assigned. Closed in the default model.
- tRNA(Glu) [internal_Species] -> Exchange compartment metabolite trnaglu [exchange]. Exchange for trnaglu_c_ecoli2 from single species ecoli2 to exchange compartment, no gene assigned. Closed in the default model.
- 6-phospho-D-glucono-1,5-lactone [internal_Species] -> Exchange compartment metabolite 6pgl [exchange]. Exchange for 6pgl_c_ecoli2 from single species ecoli2 to exchange compartment, no gene assigned. Closed in the default model.
- 5-Amino-1-(5-Phospho-D-ribosyl)imidazole-4-carboxamide [internal_Species] -> Exchange compartment metabolite aicar [exchange]. Exchange for aicar_c_ecoli2 from single species ecoli2 to exchange compartment, no gene assigned. Closed in the default model.
- L-Methionine [internal_Species] -> Exchange compartment metabolite met__L [exchange]. Exchange for met__L_c_ecoli2 from single species ecoli2 to exchange compartment, no gene assigned. Closed in the default model.
- malonyl-CoAmethylester [internal_Species] -> Exchange compartment metabolite malcoame [exchange]. Exchange for malcoame_c_ecoli2 from single species ecoli2 to exchange compartment, no gene assigned. Closed in the default model.
- forBIO c [internal_Species] -> Exchange compartment metabolite forBIO [exchange]. Exchange for forBIO_c_ecoli2 from single species ecoli2 to exchange compartment, no gene assigned. Closed in the default model.
- D-Ribulose5-phosphate [internal_Species] -> Exchange compartment metabolite ru5p__D [exchange]. Exchange for ru5p__D_c_ecoli2 from single species ecoli2 to exchange compartment, no gene assigned. Closed in the default model.
- L-Glutamine [internal_Species] -> Exchange compartment metabolite gln__L [exchange]. Exchange for gln__L_c_ecoli2 from single species ecoli2 to exchange compartment, no gene assigned. Closed in the default model.
- Glycolate [internal_Species] -> Exchange compartment metabolite glyclt [exchange]. Exchange for glyclt_c_ecoli2 from single species ecoli2 to exchange compartment, no gene assigned. Closed in the default model.
- UDP-N-acetylmuramoyl-L-alanine [internal_Species] -> Exchange compartment metabolite uama [exchange]. Exchange for uama_c_ecoli2 from single species ecoli2 to exchange compartment, no gene assigned. Closed in the default model.
- dTMP [internal_Species] -> Exchange compartment metabolite dtmp [exchange]. Exchange for dtmp_c_ecoli2 from single species ecoli2 to exchange compartment, no gene assigned. Closed in the default model.
- L-Leucine [internal_Species] -> Exchange compartment metabolite leu__L [exchange]. Exchange for leu__L_c_ecoli2 from single species ecoli2 to exchange compartment, no gene assigned. Closed in the default model.
- 4-(cytidine5#-diphospho)-2-C-methyl-D-erythritol [internal_Species] -> Exchange compartment metabolite 4c2me [exchange]. Exchange for 4c2me_c_ecoli2 from single species ecoli2 to exchange compartment, no gene assigned. Closed in the default model.
- Exchange compartment metabolite cu2 [exchange] -> Cu2+ [internal_Species]. Exchange for cu2_p_ecoli2 from single species ecoli2 to exchange compartment, no gene assigned.
- N-Carbamoyl-L-aspartate [internal_Species] -> Exchange compartment metabolite cbasp [exchange]. Exchange for cbasp_c_ecoli2 from single species ecoli2 to exchange compartment, no gene assigned. Closed in the default model.
- 1,2-dihexadecanoyl-sn-glycerol3-phosphate [internal_Species] -> Exchange compartment metabolite pa160 [exchange]. Exchange for pa160_c_ecoli2 from single species ecoli2 to exchange compartment, no gene assigned. Closed in the default model.
- 3-Hydroxyglutaryl-[acyl-carrierprotein]methylester [internal_Species] -> Exchange compartment metabolite hgmeACP [exchange]. Exchange for hgmeACP_c_ecoli2 from single species ecoli2 to exchange compartment, no gene assigned. Closed in the default model.
- 3-Phosphohydroxypyruvate [internal_Species] -> Exchange compartment metabolite 3php [exchange]. Exchange for 3php_c_ecoli2 from single species ecoli2 to exchange compartment, no gene assigned. Closed in the default model.
- N-Acetyl-L-glutamyl5-phosphate [internal_Species] -> Exchange compartment metabolite acg5p [exchange]. Exchange for acg5p_c_ecoli2 from single species ecoli2 to exchange compartment, no gene assigned. Closed in the default model.
- AMP [internal_Species] -> Exchange compartment metabolite amp [exchange]. Exchange for amp_c_ecoli2 from single species ecoli2 to exchange compartment, no gene assigned. Closed in the default model.
- bis-molybdopteringuaninedinucleotide [internal_Species] -> Exchange compartment metabolite bmocogdp [exchange]. Exchange for bmocogdp_c_ecoli2 from single species ecoli2 to exchange compartment, no gene assigned. Closed in the default model.
- bis-molybdenumcofactor [internal_Species] -> Exchange compartment metabolite bmoco [exchange]. Exchange for bmoco_c_ecoli2 from single species ecoli2 to exchange compartment, no gene assigned. Closed in the default model.
- Uracil [internal_Species] -> Exchange compartment metabolite ura [exchange]. Exchange for ura_c_ecoli2 from single species ecoli2 to exchange compartment, no gene assigned. Closed in the default model.
- 2-Hydroxy-3-oxopropanoate [internal_Species] -> Exchange compartment metabolite 2h3oppan [exchange]. Exchange for 2h3oppan_c_ecoli2 from single species ecoli2 to exchange compartment, no gene assigned. Closed in the default model.
- dATP [internal_Species] -> Exchange compartment metabolite datp [exchange]. Exchange for datp_c_ecoli2 from single species ecoli2 to exchange compartment, no gene assigned. Closed in the default model.
- O-Phospho-L-homoserine [internal_Species] -> Exchange compartment metabolite phom [exchange]. Exchange for phom_c_ecoli2 from single species ecoli2 to exchange compartment, no gene assigned. Closed in the default model.
- Ubiquinone-8 [internal_Species] -> Exchange compartment metabolite q8 [exchange]. Exchange for q8_c_ecoli2 from single species ecoli2 to exchange compartment, no gene assigned. Closed in the default model.
- all-trans-Octaprenyldiphosphate [internal_Species] -> Exchange compartment metabolite octdp [exchange]. Exchange for octdp_c_ecoli2 from single species ecoli2 to exchange compartment, no gene assigned. Closed in the default model.
- UDP-N-acetylmuramoyl-L-alanyl-D-gamma-glutamyl-meso-2,6-diaminopimelate [internal_Species] -> Exchange compartment metabolite ugmd [exchange]. Exchange for ugmd_c_ecoli2 from single species ecoli2 to exchange compartment, no gene assigned. Closed in the default model.
- 1-hexadecanoyl-sn-glycerol3-phosphate [internal_Species] -> Exchange compartment metabolite 1hdecg3p [exchange]. Exchange for 1hdecg3p_c_ecoli2 from single species ecoli2 to exchange compartment, no gene assigned. Closed in the default model.
- 2-Demethylmenaquinone8 [internal_Species] -> Exchange compartment metabolite 2dmmq8 [exchange]. Exchange for 2dmmq8_c_ecoli2 from single species ecoli2 to exchange compartment, no gene assigned. Closed in the default model.
- flavodoxinsemioxidized [internal_Species] -> Exchange compartment metabolite flxso [exchange]. Exchange for flxso_c_ecoli2 from single species ecoli2 to exchange compartment, no gene assigned. Closed in the default model.
- Phenylpyruvate [internal_Species] -> Exchange compartment metabolite phpyr [exchange]. Exchange for phpyr_c_ecoli2 from single species ecoli2 to exchange compartment, no gene assigned. Closed in the default model.
- L-Glutamyl-tRNA(Glu) [internal_Species] -> Exchange compartment metabolite glutrna [exchange]. Exchange for glutrna_c_ecoli2 from single species ecoli2 to exchange compartment, no gene assigned. Closed in the default model.
- Glycine [internal_Species] -> Exchange compartment metabolite gly [exchange]. Exchange for gly_c_ecoli2 from single species ecoli2 to exchange compartment, no gene assigned. Closed in the default model.
- 4,5-dihydroxy-2,3-pentanedione [internal_Species] -> Exchange compartment metabolite dhptd [exchange]. Exchange for dhptd_c_ecoli2 from single species ecoli2 to exchange compartment, no gene assigned. Closed in the default model.
- trans-Tetradec-2-enoyl-CoA [internal_Species] -> Exchange compartment metabolite td2coa [exchange]. Exchange for td2coa_c_ecoli2 from single species ecoli2 to exchange compartment, no gene assigned. Closed in the default model.
- 2-Amino-4-hydroxy-6-(erythro-1,2,3-trihydroxypropyl)dihydropteridinetriphosphate [internal_Species] -> Exchange compartment metabolite ahdt [exchange]. Exchange for ahdt_c_ecoli2 from single species ecoli2 to exchange compartment, no gene assigned. Closed in the default model.
- Flavodoxinreduced [internal_Species] -> Exchange compartment metabolite flxr [exchange]. Exchange for flxr_c_ecoli2 from single species ecoli2 to exchange compartment, no gene assigned. Closed in the default model.
- cyclicpyranopterinmonophosphate [internal_Species] -> Exchange compartment metabolite cpmp [exchange]. Exchange for cpmp_c_ecoli2 from single species ecoli2 to exchange compartment, no gene assigned. Closed in the default model.
- 3-Dehydroquinate [internal_Species] -> Exchange compartment metabolite 3dhq [exchange]. Exchange for 3dhq_c_ecoli2 from single species ecoli2 to exchange compartment, no gene assigned. Closed in the default model.
- Hexadecanoate(n-C16:0) [internal_Species] -> Exchange compartment metabolite hdca [exchange]. Exchange for hdca_c_ecoli2 from single species ecoli2 to exchange compartment, no gene assigned. Closed in the default model.
- Butanoyl-CoA [internal_Species] -> Exchange compartment metabolite btcoa [exchange]. Exchange for btcoa_c_ecoli2 from single species ecoli2 to exchange compartment, no gene assigned. Closed in the default model.
- 2-Methyl-4-amino-5-hydroxymethylpyrimidinediphosphate [internal_Species] -> Exchange compartment metabolite 2mahmp [exchange]. Exchange for 2mahmp_c_ecoli2 from single species ecoli2 to exchange compartment, no gene assigned. Closed in the default model.
- (S)-3-Hydroxyhexanoyl-CoA [internal_Species] -> Exchange compartment metabolite 3hhcoa [exchange]. Exchange for 3hhcoa_c_ecoli2 from single species ecoli2 to exchange compartment, no gene assigned. Closed in the default model.
- N-Succinyl-LL-2,6-diaminoheptanedioate [internal_Species] -> Exchange compartment metabolite sl26da [exchange]. Exchange for sl26da_c_ecoli2 from single species ecoli2 to exchange compartment, no gene assigned. Closed in the default model.
- Exchange compartment metabolite nh4 [exchange] -> Ammonium [internal_Species]. Exchange for nh4_p_ecoli2 from single species ecoli2 to exchange compartment, no gene assigned.
- 2,3,2#3#-Tetrakis(beta-hydroxymyristoyl)-D-glucosaminyl-1,6-beta-D-glucosamine1,4#-bisphosphate [internal_Species] -> Exchange compartment metabolite lipidA [exchange]. Exchange for lipidA_c_ecoli2 from single species ecoli2 to exchange compartment, no gene assigned. Closed in the default model.
- D-Glutamate [internal_Species] -> Exchange compartment metabolite glu__D [exchange]. Exchange for glu__D_c_ecoli2 from single species ecoli2 to exchange compartment, no gene assigned. Closed in the default model.
- Deamino-NAD+ [internal_Species] -> Exchange compartment metabolite dnad [exchange]. Exchange for dnad_c_ecoli2 from single species ecoli2 to exchange compartment, no gene assigned. Closed in the default model.
- O-Phospho-4-hydroxy-L-threonine [internal_Species] -> Exchange compartment metabolite phthr [exchange]. Exchange for phthr_c_ecoli2 from single species ecoli2 to exchange compartment, no gene assigned. Closed in the default model.
- Malonyl-[acyl-carrierprotein] [internal_Species] -> Exchange compartment metabolite malACP [exchange]. Exchange for malACP_c_ecoli2 from single species ecoli2 to exchange compartment, no gene assigned. Closed in the default model.
- Shikimate5-phosphate [internal_Species] -> Exchange compartment metabolite skm5p [exchange]. Exchange for skm5p_c_ecoli2 from single species ecoli2 to exchange compartment, no gene assigned. Closed in the default model.
- 1-hexadec-9-enoyl-sn-glycerol3-phosphate [internal_Species] -> Exchange compartment metabolite 1hdec9eg3p [exchange]. Exchange for 1hdec9eg3p_c_ecoli2 from single species ecoli2 to exchange compartment, no gene assigned. Closed in the default model.
- (S)-2-Acetolactate [internal_Species] -> Exchange compartment metabolite alac__S [exchange]. Exchange for alac__S_c_ecoli2 from single species ecoli2 to exchange compartment, no gene assigned. Closed in the default model.
- S-Adenosyl-4-methylthio-2-oxobutanoate [internal_Species] -> Exchange compartment metabolite amob [exchange]. Exchange for amob_c_ecoli2 from single species ecoli2 to exchange compartment, no gene assigned.
- Dihydroneopterinmonophosphate [internal_Species] -> Exchange compartment metabolite dhpmp [exchange]. Exchange for dhpmp_c_ecoli2 from single species ecoli2 to exchange compartment, no gene assigned. Closed in the default model.
- Orotidine5#-phosphate [internal_Species] -> Exchange compartment metabolite orot5p [exchange]. Exchange for orot5p_c_ecoli2 from single species ecoli2 to exchange compartment, no gene assigned. Closed in the default model.
- Acetaldehyde [internal_Species] -> Exchange compartment metabolite acald [exchange]. Exchange for acald_c_ecoli2 from single species ecoli2 to exchange compartment, no gene assigned. Closed in the default model.
- (S)-3-Hydroxyoctanoyl-CoA [internal_Species] -> Exchange compartment metabolite 3hocoa [exchange]. Exchange for 3hocoa_c_ecoli2 from single species ecoli2 to exchange compartment, no gene assigned. Closed in the default model.
- D-Glycerate2-phosphate [internal_Species] -> Exchange compartment metabolite 2pg [exchange]. Exchange for 2pg_c_ecoli2 from single species ecoli2 to exchange compartment, no gene assigned. Closed in the default model.
- L-Arginine [internal_Species] -> Exchange compartment metabolite arg__L [exchange]. Exchange for arg__L_c_ecoli2 from single species ecoli2 to exchange compartment, no gene assigned. Closed in the default model.
- dGTP [internal_Species] -> Exchange compartment metabolite dgtp [exchange]. Exchange for dgtp_c_ecoli2 from single species ecoli2 to exchange compartment, no gene assigned. Closed in the default model.
- Glycolaldehyde [internal_Species] -> Exchange compartment metabolite gcald [exchange]. Exchange for gcald_c_ecoli2 from single species ecoli2 to exchange compartment, no gene assigned. Closed in the default model.
- UTP [internal_Species] -> Exchange compartment metabolite utp [exchange]. Exchange for utp_c_ecoli2 from single species ecoli2 to exchange compartment, no gene assigned. Closed in the default model.
- Formate [internal_Species] -> Exchange compartment metabolite for [exchange]. Exchange for for_p_ecoli2 from single species ecoli2 to exchange compartment, no gene assigned.
- Ornithine [internal_Species] -> Exchange compartment metabolite orn [exchange]. Exchange for orn_c_ecoli2 from single species ecoli2 to exchange compartment, no gene assigned. Closed in the default model.
- Hexadecanoyl-phosphate(n-C16:0) [internal_Species] -> Exchange compartment metabolite hdcap [exchange]. Exchange for hdcap_c_ecoli2 from single species ecoli2 to exchange compartment, no gene assigned. Closed in the default model.
- Methanol [internal_Species] -> Exchange compartment metabolite meoh [exchange]. Exchange for meoh_p_ecoli2 from single species ecoli2 to exchange compartment, no gene assigned.
- trans-Hexadec-2-enoyl-CoA [internal_Species] -> Exchange compartment metabolite hdd2coa [exchange]. Exchange for hdd2coa_c_ecoli2 from single species ecoli2 to exchange compartment, no gene assigned. Closed in the default model.
- Flavinadeninedinucleotideoxidized [internal_Species] -> Exchange compartment metabolite fad [exchange]. Exchange for fad_c_ecoli2 from single species ecoli2 to exchange compartment, no gene assigned. Closed in the default model.
- UDP-N-acetylmuramoyl-L-alanyl-D-glutamyl-meso-2,6-diaminopimeloyl-D-alanyl-D-alanine [internal_Species] -> Exchange compartment metabolite ugmda [exchange]. Exchange for ugmda_c_ecoli2 from single species ecoli2 to exchange compartment, no gene assigned. Closed in the default model.
- dTTP [internal_Species] -> Exchange compartment metabolite dttp [exchange]. Exchange for dttp_c_ecoli2 from single species ecoli2 to exchange compartment, no gene assigned. Closed in the default model.
- 6-hydroxymethyldihydropterin [internal_Species] -> Exchange compartment metabolite 6hmhpt [exchange]. Exchange for 6hmhpt_c_ecoli2 from single species ecoli2 to exchange compartment, no gene assigned. Closed in the default model.
- 2-C-methyl-D-erythritol4-phosphate [internal_Species] -> Exchange compartment metabolite 2me4p [exchange]. Exchange for 2me4p_c_ecoli2 from single species ecoli2 to exchange compartment, no gene assigned. Closed in the default model.
- 2-Oxobutanoate [internal_Species] -> Exchange compartment metabolite 2obut [exchange]. Exchange for 2obut_c_ecoli2 from single species ecoli2 to exchange compartment, no gene assigned. Closed in the default model.
- 2-C-methyl-D-erythritol2,4-cyclodiphosphate [internal_Species] -> Exchange compartment metabolite 2mecdp [exchange]. Exchange for 2mecdp_c_ecoli2 from single species ecoli2 to exchange compartment, no gene assigned. Closed in the default model.
- Ubiquinol-8 [internal_Species] -> Exchange compartment metabolite q8h2 [exchange]. Exchange for q8h2_c_ecoli2 from single species ecoli2 to exchange compartment, no gene assigned. Closed in the default model.
- 3-Oxooctanoyl-CoA [internal_Species] -> Exchange compartment metabolite 3oocoa [exchange]. Exchange for 3oocoa_c_ecoli2 from single species ecoli2 to exchange compartment, no gene assigned. Closed in the default model.
- Xanthosine5#-phosphate [internal_Species] -> Exchange compartment metabolite xmp [exchange]. Exchange for xmp_c_ecoli2 from single species ecoli2 to exchange compartment, no gene assigned. Closed in the default model.
- Exchange compartment metabolite o2 [exchange] -> O2 [internal_Species]. Exchange for o2_p_ecoli2 from single species ecoli2 to exchange compartment, no gene assigned.
- Thiaminediphosphate [internal_Species] -> Exchange compartment metabolite thmpp [exchange]. Exchange for thmpp_c_ecoli2 from single species ecoli2 to exchange compartment, no gene assigned. Closed in the default model.
- 2-(Formamido)-N1-(5-phospho-D-ribosyl)acetamidine [internal_Species] -> Exchange compartment metabolite fpram [exchange]. Exchange for fpram_c_ecoli2 from single species ecoli2 to exchange compartment, no gene assigned. Closed in the default model.
- Reducedglutathione [internal_Species] -> Exchange compartment metabolite gthrd [exchange]. Exchange for gthrd_c_ecoli2 from single species ecoli2 to exchange compartment, no gene assigned. Closed in the default model.
- Exchange compartment metabolite ni2 [exchange] -> nickel [internal_Species]. Exchange for ni2_p_ecoli2 from single species ecoli2 to exchange compartment, no gene assigned.
- Palmitoyl-CoA(n-C16:0CoA) [internal_Species] -> Exchange compartment metabolite pmtcoa [exchange]. Exchange for pmtcoa_c_ecoli2 from single species ecoli2 to exchange compartment, no gene assigned. Closed in the default model.
- L-Valine [internal_Species] -> Exchange compartment metabolite val__L [exchange]. Exchange for val__L_c_ecoli2 from single species ecoli2 to exchange compartment, no gene assigned. Closed in the default model.
- N6-(1,2-Dicarboxyethyl)-AMP [internal_Species] -> Exchange compartment metabolite dcamp [exchange]. Exchange for dcamp_c_ecoli2 from single species ecoli2 to exchange compartment, no gene assigned. Closed in the default model.
- p-Cresol [internal_Species] -> Exchange compartment metabolite 4crsol [exchange]. Exchange for 4crsol_c_ecoli2 from single species ecoli2 to exchange compartment, no gene assigned.
- 5#-Deoxyadenosine [internal_Species] -> Exchange compartment metabolite dad__5 [exchange]. Exchange for dad__5_c_ecoli2 from single species ecoli2 to exchange compartment, no gene assigned. Closed in the default model.
- (S)-Dihydroorotate [internal_Species] -> Exchange compartment metabolite dhor__S [exchange]. Exchange for dhor__S_c_ecoli2 from single species ecoli2 to exchange compartment, no gene assigned. Closed in the default model.
- phosphatidylserine(dihexadec-9-enoyl,n-C16:1) [internal_Species] -> Exchange compartment metabolite ps161 [exchange]. Exchange for ps161_c_ecoli2 from single species ecoli2 to exchange compartment, no gene assigned. Closed in the default model.
- chorismate [internal_Species] -> Exchange compartment metabolite chor [exchange]. Exchange for chor_c_ecoli2 from single species ecoli2 to exchange compartment, no gene assigned. Closed in the default model.
- UDP-3-O-(3-hydroxytetradecanoyl)-D-glucosamine [internal_Species] -> Exchange compartment metabolite u3hga [exchange]. Exchange for u3hga_c_ecoli2 from single species ecoli2 to exchange compartment, no gene assigned. Closed in the default model.
- (S)-3-Methyl-2-oxopentanoate [internal_Species] -> Exchange compartment metabolite 3mop [exchange]. Exchange for 3mop_c_ecoli2 from single species ecoli2 to exchange compartment, no gene assigned. Closed in the default model.
- 3-Deoxy-D-manno-octulosonate8-phosphate [internal_Species] -> Exchange compartment metabolite kdo8p [exchange]. Exchange for kdo8p_c_ecoli2 from single species ecoli2 to exchange compartment, no gene assigned. Closed in the default model.
- LipidADisaccharide [internal_Species] -> Exchange compartment metabolite lipidAds [exchange]. Exchange for lipidAds_c_ecoli2 from single species ecoli2 to exchange compartment, no gene assigned. Closed in the default model.
- Hydroxymethylbilane [internal_Species] -> Exchange compartment metabolite hmbil [exchange]. Exchange for hmbil_c_ecoli2 from single species ecoli2 to exchange compartment, no gene assigned. Closed in the default model.
- L-Histidine [internal_Species] -> Exchange compartment metabolite his__L [exchange]. Exchange for his__L_c_ecoli2 from single species ecoli2 to exchange compartment, no gene assigned. Closed in the default model.
- 8-Amino-7-oxononanoate [internal_Species] -> Exchange compartment metabolite 8aonn [exchange]. Exchange for 8aonn_c_ecoli2 from single species ecoli2 to exchange compartment, no gene assigned. Closed in the default model.
- 3-Carboxy-3-hydroxy-4-methylpentanoate [internal_Species] -> Exchange compartment metabolite 3c3hmp [exchange]. Exchange for 3c3hmp_c_ecoli2 from single species ecoli2 to exchange compartment, no gene assigned. Closed in the default model.
- 2-Octaprenylphenol [internal_Species] -> Exchange compartment metabolite 2oph [exchange]. Exchange for 2oph_c_ecoli2 from single species ecoli2 to exchange compartment, no gene assigned. Closed in the default model.
- IscSsulfuracceptorprotein [internal_Species] -> Exchange compartment metabolite iscs [exchange]. Exchange for iscs_c_ecoli2 from single species ecoli2 to exchange compartment, no gene assigned. Closed in the default model.
- Sodium [internal_Species] -> Exchange compartment metabolite na1 [exchange]. Exchange for na1_p_ecoli2 from single species ecoli2 to exchange compartment, no gene assigned. Closed in the default model.
- Deoxyadenosine [internal_Species] -> Exchange compartment metabolite dad__2 [exchange]. Exchange for dad__2_c_ecoli2 from single species ecoli2 to exchange compartment, no gene assigned. Closed in the default model.
- 2-Dehydro-3-deoxy-D-gluconate6-phosphate [internal_Species] -> Exchange compartment metabolite 2ddg6p [exchange]. Exchange for 2ddg6p_c_ecoli2 from single species ecoli2 to exchange compartment, no gene assigned. Closed in the default model.
- adenylatedmolybdopterin [internal_Species] -> Exchange compartment metabolite mptamp [exchange]. Exchange for mptamp_c_ecoli2 from single species ecoli2 to exchange compartment, no gene assigned. Closed in the default model.
- ProtoporphyrinogenIX [internal_Species] -> Exchange compartment metabolite pppg9 [exchange]. Exchange for pppg9_c_ecoli2 from single species ecoli2 to exchange compartment, no gene assigned. Closed in the default model.
- Sedoheptulose7-phosphate [internal_Species] -> Exchange compartment metabolite s7p [exchange]. Exchange for s7p_c_ecoli2 from single species ecoli2 to exchange compartment, no gene assigned. Closed in the default model.
- L-Proline [internal_Species] -> Exchange compartment metabolite pro__L [exchange]. Exchange for pro__L_p_ecoli2 from single species ecoli2 to exchange compartment, no gene assigned. Closed in the default model.
- 4-Amino-2-methyl-5-phosphomethylpyrimidine [internal_Species] -> Exchange compartment metabolite 4ampm [exchange]. Exchange for 4ampm_c_ecoli2 from single species ecoli2 to exchange compartment, no gene assigned. Closed in the default model.
- Protoporphyrin [internal_Species] -> Exchange compartment metabolite ppp9 [exchange]. Exchange for ppp9_c_ecoli2 from single species ecoli2 to exchange compartment, no gene assigned. Closed in the default model.
- Sulfite [internal_Species] -> Exchange compartment metabolite so3 [exchange]. Exchange for so3_c_ecoli2 from single species ecoli2 to exchange compartment, no gene assigned. Closed in the default model.
- Hexadecenoate(n-C16:1) [internal_Species] -> Exchange compartment metabolite hdcea [exchange]. Exchange for hdcea_c_ecoli2 from single species ecoli2 to exchange compartment, no gene assigned. Closed in the default model.
- Flavinadeninedinucleotidereduced [internal_Species] -> Exchange compartment metabolite fadh2 [exchange]. Exchange for fadh2_c_ecoli2 from single species ecoli2 to exchange compartment, no gene assigned. Closed in the default model.
- trans-Dec-2-enoyl-CoA [internal_Species] -> Exchange compartment metabolite dc2coa [exchange]. Exchange for dc2coa_c_ecoli2 from single species ecoli2 to exchange compartment, no gene assigned. Closed in the default model.
- N1-(5-Phospho-D-ribosyl)glycinamide [internal_Species] -> Exchange compartment metabolite gar [exchange]. Exchange for gar_c_ecoli2 from single species ecoli2 to exchange compartment, no gene assigned. Closed in the default model.
- Exchange compartment metabolite zn2 [exchange] -> Zinc [internal_Species]. Exchange for zn2_p_ecoli2 from single species ecoli2 to exchange compartment, no gene assigned.
- Exchange compartment metabolite pi [exchange] -> Phosphate [internal_Species]. Exchange for pi_p_ecoli2 from single species ecoli2 to exchange compartment, no gene assigned.
- 5-amino-1-(5-phospho-D-ribosyl)imidazole [internal_Species] -> Exchange compartment metabolite air [exchange]. Exchange for air_c_ecoli2 from single species ecoli2 to exchange compartment, no gene assigned. Closed in the default model.
- 1-Pyrroline-5-carboxylate [internal_Species] -> Exchange compartment metabolite 1pyr5c [exchange]. Exchange for 1pyr5c_c_ecoli2 from single species ecoli2 to exchange compartment, no gene assigned. Closed in the default model.
- Shikimate [internal_Species] -> Exchange compartment metabolite skm [exchange]. Exchange for skm_c_ecoli2 from single species ecoli2 to exchange compartment, no gene assigned. Closed in the default model.
- UDP-N-acetylmuramate [internal_Species] -> Exchange compartment metabolite uamr [exchange]. Exchange for uamr_c_ecoli2 from single species ecoli2 to exchange compartment, no gene assigned. Closed in the default model.
- Undecaprenyldiphosphate [internal_Species] -> Exchange compartment metabolite udcpdp [exchange]. Exchange for udcpdp_c_ecoli2 from single species ecoli2 to exchange compartment, no gene assigned. Closed in the default model.
- Exchange compartment metabolite so4 [exchange] -> Sulfate [internal_Species]. Exchange for so4_p_ecoli2 from single species ecoli2 to exchange compartment, no gene assigned.
- UDP-N-acetyl-D-glucosamine [internal_Species] -> Exchange compartment metabolite uacgam [exchange]. Exchange for uacgam_c_ecoli2 from single species ecoli2 to exchange compartment, no gene assigned. Closed in the default model.
- Enoylglutaryl-[acyl-carrierprotein]methylester [internal_Species] -> Exchange compartment metabolite egmeACP [exchange]. Exchange for egmeACP_c_ecoli2 from single species ecoli2 to exchange compartment, no gene assigned. Closed in the default model.
- alpha-D-Ribose1-phosphate [internal_Species] -> Exchange compartment metabolite r1p [exchange]. Exchange for r1p_c_ecoli2 from single species ecoli2 to exchange compartment, no gene assigned. Closed in the default model.
- 2-Oxo-3-hydroxy-4-phosphobutanoate [internal_Species] -> Exchange compartment metabolite ohpb [exchange]. Exchange for ohpb_c_ecoli2 from single species ecoli2 to exchange compartment, no gene assigned. Closed in the default model.
- 2,3,4,5-Tetrahydrodipicolinate [internal_Species] -> Exchange compartment metabolite thdp [exchange]. Exchange for thdp_c_ecoli2 from single species ecoli2 to exchange compartment, no gene assigned. Closed in the default model.
- N-Succinyl-2-L-amino-6-oxoheptanedioate [internal_Species] -> Exchange compartment metabolite sl2a6o [exchange]. Exchange for sl2a6o_c_ecoli2 from single species ecoli2 to exchange compartment, no gene assigned. Closed in the default model.
- FMN [internal_Species] -> Exchange compartment metabolite fmn [exchange]. Exchange for fmn_c_ecoli2 from single species ecoli2 to exchange compartment, no gene assigned. Closed in the default model.
- Carbamoylphosphate [internal_Species] -> Exchange compartment metabolite cbp [exchange]. Exchange for cbp_c_ecoli2 from single species ecoli2 to exchange compartment, no gene assigned. Closed in the default model.
- 4-Methyl-5-(2-phosphoethyl)-thiazole [internal_Species] -> Exchange compartment metabolite 4mpetz [exchange]. Exchange for 4mpetz_c_ecoli2 from single species ecoli2 to exchange compartment, no gene assigned. Closed in the default model.
- Indole [internal_Species] -> Exchange compartment metabolite indole [exchange]. Exchange for indole_c_ecoli2 from single species ecoli2 to exchange compartment, no gene assigned. Closed in the default model.
- 3-Carboxy-4-methyl-2-oxopentanoate [internal_Species] -> Exchange compartment metabolite 3c4mop [exchange]. Exchange for 3c4mop_c_ecoli2 from single species ecoli2 to exchange compartment, no gene assigned. Closed in the default model.
- Dethiobiotin [internal_Species] -> Exchange compartment metabolite dtbt [exchange]. Exchange for dtbt_c_ecoli2 from single species ecoli2 to exchange compartment, no gene assigned. Closed in the default model.
- Dephospho-CoA [internal_Species] -> Exchange compartment metabolite dpcoa [exchange]. Exchange for dpcoa_c_ecoli2 from single species ecoli2 to exchange compartment, no gene assigned. Closed in the default model.